AGORA2 Porphyromonadaceae nov ERR2221378, a genome-scale metabolic model of Porphyromonadaceae nov ERR2221378: subsystems with one or two reactions
Reactions are grouped by the subsystem they have in other AGORA2 strains.

1. 4-Nitrophenyl phosphate phosphohydrolase, EC 3.1.3.1, 3.1.3.2, 3.1.3.41
   4-nitrophenyl phosphate(2-) + H2O -> H+ + phosphate + 4-Hydroxynitrobenzene, p-Nitrophenol  (cytoplasm)
   Genes: ERR2221378.contigs.RAST.CDS.1548
Subsystem: Aminobenzoate degradation

1. arabinose-5-phosphate isomerase, EC 5.3.1.13
   D-ribulose 5-phosphate(2-) <-> D-Arabinose 5-phosphate  (cytoplasm)
   Genes: ERR2221378.contigs.RAST.CDS.2124
Subsystem: Pentose and glucuronate interconversions

1. Alanyl Aminopeptidase (Cys-Gly), EC 3.4.11.1, 3.4.11.2, 3.4.11.23, 3.4.13.-, 3.4.13.18
   L-cysteinylglycine + H2O -> L-cysteine + Glycine  (cytoplasm)
   Genes: ERR2221378.contigs.RAST.CDS.308 or ERR2221378.contigs.RAST.CDS.1130 or ERR2221378.contigs.RAST.CDS.2698 or ERR2221378.contigs.RAST.CDS.859 or ERR2221378.contigs.RAST.CDS.984
2. glutathione disulfide reductase, EC 1.8.1.7
   2 Reduced glutathione + NADP+ <-> Oxidized glutathione + H+ + NADPH  (cytoplasm)
Subsystem: Glutathione metabolism

1. 4-carboxymuconolactone decarboxylase, EC 4.1.1.44
   2-Carboxy-2,5-dihydro-5-oxofuran-2-acetate + H+ -> 5-Oxo-4,5-dihydrofuran-2-acetate + CO2  (cytoplasm)
   Genes: ERR2221378.contigs.RAST.CDS.1597
Subsystem: Benzoate degradation

1. Coenzyme B:coenzyme M:methanophenazine oxidoreductase, EC 1.8.98.1
   CoM-S-S-CoB + Dihydromethanophenazine <-> Coenzyme B + Coenzyme M + Methanophenazine  (cytoplasm)
   Genes: ERR2221378.contigs.RAST.CDS.973 or ERR2221378.contigs.RAST.CDS.974
Subsystem: Methane metabolism

1. glycogen phosphorylase
   Glycogen + phosphate -> D-Glucose 1-phosphate  (cytoplasm)
   Genes: ERR2221378.contigs.RAST.CDS.687
2. Glucose-1-phosphate cytidylyltransferase (EC 2.7.7.33)
   CTP + D-Glucose 1-phosphate + H+ <-> CDPglucose + Diphosphate  (cytoplasm)
   Genes: ERR2221378.contigs.RAST.CDS.2696
Subsystem: Starch and sucrose metabolism

1. Glucose-1-Phosphate Thymidylyltransferase, EC 2.7.7.24
   dTTP + D-Glucose 1-phosphate + H+ -> dTDP-glucose(2-) + Diphosphate  (cytoplasm)
   Genes: ERR2221378.contigs.RAST.CDS.516 or ERR2221378.contigs.RAST.CDS.1041
2. DTDPglucose 4, 6-Dehydratase, EC 4.2.1.46
   dTDP-glucose(2-) -> dTDP-4-dehydro-6-deoxy-alpha-D-glucose(2-) + H2O  (cytoplasm)
   Genes: ERR2221378.contigs.RAST.CDS.1042 or ERR2221378.contigs.RAST.CDS.2033
Subsystem: Nucleotide sugar metabolism

1. L-Glutamate 5-Semialdehyde Dehydratase (Spontaneous)
   L-Glutamate 5-semialdehyde -> 1-Pyrroline-5-carboxylate + H2O + H+  (cytoplasm)
2. ornithine carbamoyltransferase, EC 2.1.3.3
   Carbamoyl phosphate + Ornithine <-> L-citrulline + H+ + phosphate  (cytoplasm)
   Genes: ERR2221378.contigs.RAST.CDS.743
Subsystem: Urea cycle

1. UTP-Glucose-1-Phosphate Uridylyltransferase, EC 2.7.7.9
   D-Glucose 1-phosphate + H+ + UTP <-> Diphosphate + UDPglucose  (cytoplasm)
2. UDPglucose 4-Epimerase, EC 5.1.3.2
   UDPglucose <-> UDP-D-galactose(2-)  (cytoplasm)
   Genes: ERR2221378.contigs.RAST.CDS.997 or ERR2221378.contigs.RAST.CDS.2693 or ERR2221378.contigs.RAST.CDS.129 or ERR2221378.contigs.RAST.CDS.1036
Subsystem: Galactose metabolism

1. Glutamyl-tRNA synthetase, EC 6.1.1.17
   ATP + L-glutamate + tRNA (Glu) -> AMP + L-Glutamyl-tRNA(Glu) + Diphosphate  (cytoplasm)
   Genes: ERR2221378.contigs.RAST.CDS.2809
Subsystem: tRNA Charging

1. GTP Cyclohydrolase I, EC 3.5.4.16
   GTP + H2O -> 7,8-dihydroneopterin 3-triphosphate(4-) + Formate + H+  (cytoplasm)
   Genes: ERR2221378.contigs.RAST.CDS.783
Subsystem: Tetrahydrobiopterin metabolism

1. Carboxylic Acid Dissociation, EC 4.2.1.1
   CO2 + H2O <-> H+ + Bicarbonate  (cytoplasm)
Subsystem: Miscellaneous

1. H+/K+ Gastric/Non-Gastric P-ATPase And ABC ATPase, periplasmatic, EC 3.6.3.10, 3.6.3.12
   ATP [cytoplasm] + H2O [cytoplasm] + potassium [periplasm] -> ADP [cytoplasm] + H+ [periplasm] + potassium [cytoplasm] + phosphate [cytoplasm]
Subsystem: Drug metabolism

1. Isopentenyl-Diphosphate D-Isomerase, EC 5.3.3.2
   Isopentenyl diphosphate <-> Dimethylallyl diphosphate  (cytoplasm)
   Genes: ERR2221378.contigs.RAST.CDS.1827
Subsystem: Squalene and cholesterol synthesis

1. Oxaloacetate Decarboxylase, EC 1.1.1.38, 1.1.1.40, 4.1.1.-, 4.1.1.3
   H+ + Oxaloacetate -> CO2 + Pyruvate  (cytoplasm)
   Genes: ERR2221378.contigs.RAST.CDS.1389 or ERR2221378.contigs.RAST.CDS.1497
2. ATP:(R)-Glycerate 3-Phosphotransferase Ec:2.7.1.31
   ATP + D-glycerate -> 3-Phospho-D-glycerate + ADP + H+  (cytoplasm)
   Genes: ERR2221378.contigs.RAST.CDS.808
Subsystem: Unassigned

1. Inorganic Diphosphatase, EC 3.6.1.1
   H2O + Diphosphate -> H+ + 2 phosphate  (cytoplasm)
   Genes: ERR2221378.contigs.RAST.CDS.290
Subsystem: Oxidative phosphorylation

1. NADPH protein-disulfide oxidoreductase
   NADP+ + Protein dithiol <-> H+ + NADPH + Protein disulfide  (cytoplasm)
   Genes: ERR2221378.contigs.RAST.CDS.599 or ERR2221378.contigs.RAST.CDS.1542
Subsystem: Others

1. Thioredoxin reductase (EC 1.8.1.9)
   H+ + NADPH + Oxidized thioredoxin <-> NADP+ + Reduced thioredoxin  (cytoplasm)
   Genes: ERR2221378.contigs.RAST.CDS.931
Subsystem: Sulfur metabolism

1. Tyrosine Transaminase, EC 2.6.1.1, 2.6.1.5, 2.6.1.57, 2.6.1.9
   2-Oxoglutarate + L-tyrosine <-> 3-(4-hydroxyphenyl)pyruvate + L-glutamate  (cytoplasm)
   Genes: ERR2221378.contigs.RAST.CDS.2387 or ERR2221378.contigs.RAST.CDS.2805 or (ERR2221378.contigs.RAST.CDS.2227 and ERR2221378.contigs.RAST.CDS.942)
Subsystem: Tyrosine metabolism